A KEGG organism pathway
Organism: Staphylococcus aureus subsp. aureus SA957 (CA-MRSA) (Prokaryotes > Bacteria > Bacilli > Staphylococcus)
Derived from the reference map by orthology, which does not show that the pathway is active here.

Reaction sequence 1
1) L-Serine => O-Phospho-L-serine. ATP + L-Serine <=> ADP + O-Phospho-L-serine (R12344, EC 2.7.1.225). Catalysed by L-serine kinase (ATP) / ParB family transcriptional regulator, heme-responsive regulator: SA957_0106.
2) O-Phospho-L-serine => N-[(2S)-2-Amino-2-carboxyethyl]-L-glutamate. O-Phospho-L-serine + L-Glutamate <=> N-[(2S)-2-Amino-2-carboxyethyl]-L-glutamate + Orthophosphate (R11705, EC 2.5.1.140). Catalysed by N-(2-amino-2-carboxyethyl)-L-glutamate synthase: sbnA (SA957_0098).
3) N-[(2S)-2-Amino-2-carboxyethyl]-L-glutamate => L-2,3-Diaminopropanoate. N-[(2S)-2-Amino-2-carboxyethyl]-L-glutamate + NAD+ + H2O <=> 2-Oxoglutarate + L-2,3-Diaminopropanoate + NADH + H+ (R11655, EC 1.5.1.51). Catalysed by N-[(2S)-2-amino-2-carboxyethyl]-L-glutamate dehydrogenase: sbnB (SA957_0099).
4) L-2,3-Diaminopropanoate + Citrate => 2-[(L-Alanin-3-ylcarbamoyl)methyl]-2-hydroxybutanedioate. ATP + L-2,3-Diaminopropanoate + Citrate <=> AMP + Diphosphate + 2-[(L-Alanin-3-ylcarbamoyl)methyl]-2-hydroxybutanedioate (R12308, EC 6.3.2.54). Catalysed by L-2,3-diaminopropanoate---citrate ligase: sbnE (SA957_0102).
5) 2-[(L-Alanin-3-ylcarbamoyl)methyl]-2-hydroxybutanedioate => 2-[(2-Aminoethylcarbamoyl)methyl]-2-hydroxybutanedioate. 2-[(L-Alanin-3-ylcarbamoyl)methyl]-2-hydroxybutanedioate <=> 2-[(2-Aminoethylcarbamoyl)methyl]-2-hydroxybutanedioate + CO2 (R12309, EC 4.1.1.117). Catalysed by 2-[(L-alanin-3-ylcarbamoyl)methyl]-2-hydroxybutanedioate decarboxylase: sbnH (SA957_0105).
6) 2-[(2-Aminoethylcarbamoyl)methyl]-2-hydroxybutanedioate => 2-[(L-Alanin-3-ylcarbamoyl)methyl]-3-(2-aminoethylcarbamoyl)-2-hydroxypropanoate. ATP + 2-[(2-Aminoethylcarbamoyl)methyl]-2-hydroxybutanedioate + L-2,3-Diaminopropanoate <=> AMP + Diphosphate + 2-[(L-Alanin-3-ylcarbamoyl)methyl]-3-(2-aminoethylcarbamoyl)-2-hydroxypropanoate (R12311, EC 6.3.2.55). Catalysed by 2-[(L-alanin-3-ylcarbamoyl)methyl]-3-(2-aminoethylcarbamoyl)-2-hydroxypropanoate/diaminobutyryl-citryl-ethanolamine synthase: sbnF (SA957_0103).
7) 2-[(L-Alanin-3-ylcarbamoyl)methyl]-3-(2-aminoethylcarbamoyl)-2-hydroxypropanoate => Staphyloferrin B. ATP + 2-[(L-Alanin-3-ylcarbamoyl)methyl]-3-(2-aminoethylcarbamoyl)-2-hydroxypropanoate + 2-Oxoglutarate <=> AMP + Diphosphate + Staphyloferrin B (R12312, EC 6.3.2.56). Catalysed by staphyloferrin B/achromobactin synthase: sbnC (SA957_0100).

Reaction sequence 2
1) L-Ornithine <=> D-Ornithine (R00672, EC 5.1.1.12). Catalysed by ornithine racemase: SA957_2017.
2) D-Ornithine + Citrate => N5-Citryl-D-ornithine. D-Ornithine + Citrate + ATP <=> N5-Citryl-D-ornithine + AMP + Diphosphate (R12353, EC 6.3.2.58). Catalysed by D-ornithine---citrate ligase: SA957_2020.
3) N5-Citryl-D-ornithine + Citrate => Staphyloferrin A. N5-Citryl-D-ornithine + Citrate + ATP <=> Staphyloferrin A + AMP + Diphosphate (R12354, EC 6.3.2.57). Catalysed by staphyloferrin A synthase: SA957_2018.

Name of this pathway: Biosynthesis of various siderophores - Staphylococcus aureus subsp. aureus SA957 (CA-MRSA)
KEGG pathway sauu00975
Class: Metabolism > Biosynthesis of other secondary metabolites

Modules complete in this genome
* Staphyloferrin B biosynthesis, L-serine => staphyloferrin B (M00875)
* Staphyloferrin A biosynthesis, L-ornithine => staphyloferrin A (M00876)
